One subsystem of AGORA2 Proteus mirabilis PR03, a genome-scale metabolic model of Proteus mirabilis PR03, version 2.01: 4 reactions and 2 genes.
Reactions are grouped by the subsystem they have in other AGORA2 strains.

1. GD1b synthase
   CMP-N-acetyl-beta-neuraminate(2-) + ganglioside GM1 <=> CMP + GD1b + proton  (cytoplasm)
   Genes: WP_004245120.1 or G420_RS0114855

2. GD2 synthase
   N-Acetyl-D-galactosaminyl-1,4-beta-N-acetylneuraminyl-2,3-alpha-D- galactosyl-1,4-beta-D-glucosylceramide + CMP-N-acetyl-beta-neuraminate(2-) <=> CMP + GD2 + proton  (cytoplasm)
   Genes: WP_004245120.1 or G420_RS0114855

3. GQ1 synthase
   CMP-N-acetyl-beta-neuraminate(2-) + GT1a <=> CMP + GQ1 + proton  (cytoplasm)
   Genes: WP_004245120.1 or G420_RS0114855

4. GT1b synthase
   CMP-N-acetyl-beta-neuraminate(2-) + N-acetylneuraminosyl-D-galactosyl-N-acetyl-D-galactosaminyl-(N-acetylneuraminosyl)-D-galactosyl-D-glucosylceramide dianion <=> CMP + GT1b + proton  (cytoplasm)
   Genes: WP_004245120.1 or G420_RS0114855

Subsystem: O-glycan degradation